355276.3 (emmamglass/PATHGENN): Limonene and pinene degradation
Organism: Leptospira borgpetersenii serovar Hardjo-bovis str. L550
4 reactions and 7 genes.
The model file names no subsystems; reactions are grouped by the subsystem or pathway that their identifiers have in BiGG, VMH, KEGG or MetaCyc, so a group may be only a fragment of its pathway.
Identifiers like lie:LIF_A2931 are KEGG genes, often of other species, which seem to stand in for this genome's matching genes.

- cis-2-Methyl-5-isopropylhexa-2,5-dienoyl-CoA + H2O <-> 3-Hydroxy-2,6-dimethyl-5-methylene-heptanoyl-CoA in the cytosol. cis-2-Methyl-5-isopropylhexa-2,5-dienoyl-CoA hydro-lyase (EC 4.2.1.17), encoded by lie:LIF_A2931 or lbj:LBJ_2508 or lbj:LBJ_0289 or lwl:FHG68_12360.
- trans-2-Methyl-5-isopropylhexa-2,5-dienoyl-CoA + H2O <-> 3-Hydroxy-2,6-dimethyl-5-methylene-heptanoyl-CoA in the cytosol. trans-2-Methyl-5-isopropylhexa-2,5-dienoyl-CoA hydro-lyase (EC 4.2.1.17), encoded by lie:LIF_A2931 or lbj:LBJ_2508 or lbj:LBJ_0289 or lwl:FHG68_12360.
- Perillyl alcohol + NAD <-> Perillaldehyde + NADH + H+ in the cytosol. Perillyl-alcohol:NAD+ oxidoreductase (EC 1.1.1.144), encoded by ag:AAC25032.
- Perillaldehyde + H2O + NAD <-> Perillic acid + NADH + 2 H+ in the cytosol. Aldehyde:NAD+ oxidoreductase (EC 1.2.1.3), encoded by lbj:LBJ_0465 or sld:T261_0279.

Genes: lie:LIF_A2931, lbj:LBJ_2508, lbj:LBJ_0289, lwl:FHG68_12360, lbj:LBJ_0465, sld:T261_0279, ag:AAC25032